Pathway: Benzoate degradation - Leptospira interrogans serovar Lai IPAV
KEGG pathway lie00362
Organism: Leptospira interrogans serovar Lai IPAV (Prokaryotes > Bacteria > Spirochaetota > Leptospira)
Derived from the reference map by orthology, which does not show that the pathway is active here.
Class: Metabolism > Xenobiotics biodegradation and metabolism

Reactions:
  3-Oxoadipyl-CoA => Succinyl-CoA + Acetyl-CoA. Succinyl-CoA + Acetyl-CoA <=> CoA + 3-Oxoadipyl-CoA (R00829, EC 2.3.1.16). Catalysed by acetyl-CoA acyltransferase: LIF_A2200, LIF_A3278.
  3-Oxopimeloyl-CoA => Glutaryl-CoA. 3-Oxopimeloyl-CoA + CoA <=> Glutaryl-CoA + Acetyl-CoA (R05586, EC 2.3.1.16). Catalysed by acetyl-CoA acyltransferase: LIF_A2200, LIF_A3278.
  Acetoacetyl-CoA => Acetyl-CoA. 2 Acetyl-CoA <=> CoA + Acetoacetyl-CoA (R00238, EC 2.3.1.16, 2.3.1.9). Catalysed by acetyl-CoA C-acetyltransferase: paaJ (LIF_A2529), LIF_A3297; acetyl-CoA acyltransferase: LIF_A2200, LIF_A3278.
